One subsystem of ecoli_k12-draft (kshitijtandon/fisabio-gapseq-workshop), a genome-scale metabolic model of an organism or community that the file does not name: 6 reactions and 7 genes.

1. 1-Deoxy-D-xylulose-5-phosphate pyruvate-lyase (carboxylating), EC 2.2.1.7, 4.1.3.37
   H+ + Pyruvate + Glyceraldehyde3-phosphate -> CO2 + 1-deoxy-D-xylulose5-phosphate  (cytosol)
   Genes: NP_414954.1

2. thiazole synthase, EC 2.8.1.10
   1-deoxy-D-xylulose5-phosphate + C-terminal Gly-NH-CH(2)-C(O)SH residue + Iminoglycine -> 2 H2O + (2R,5Z)-4-methyl-5-[2-(phosphonatooxy)ethylidene]-2,5-dihydro-1,3-thiazole-2-carboxylate + C-terminal Gly-Gly residue  (cytosol)
   Genes: NP_418418.2

3. 2-(2-carboxy-4-methylthiazol-5-yl)ethyl phosphate isomerase, EC 5.3.99.10
   (2R,5Z)-4-methyl-5-[2-(phosphonatooxy)ethylidene]-2,5-dihydro-1,3-thiazole-2-carboxylate -> 2-(2-Carboxy-4-methylthiazol-5-yl)ethyl phosphate  (cytosol)

4. ATP:[ThiS] adenylyltransferase, EC 2.7.7.73
   ATP + C-terminal Gly-Gly residue -> PPi + Adenylated-ThiS-Proteins  (cytosol)
   Genes: NP_415347.1 or NP_418420.4

5. RXN-9788, EC 2.8.1.7
   2 Reducedferredoxin + a ThiI persulfide + Adenylated-ThiS-Proteins -> AMP + 2 Oxidizedferredoxin + a [ThiI sulfur-carrier protein]-L-cysteine + C-terminal Gly-NH-CH(2)-C(O)SH residue  (cytosol)
   Genes: NP_416195.1 or NP_417290.1 or YP_026169.1

6. RXN-9787, EC 2.8.1.7
   L-Cysteine + a [ThiI sulfur-carrier protein]-L-cysteine -> L-Alanine + a ThiI persulfide  (cytosol)
   Genes: NP_416195.1 or NP_417290.1 or YP_026169.1

Genes: NP_414954.1, NP_416195.1, NP_417290.1, YP_026169.1, NP_415347.1, NP_418420.4, NP_418418.2

Subsystem: thiazole component of thiamine diphosphate biosynthesis II